A KEGG organism pathway
Organism: Erythrobacter sp. SDW2 (Prokaryotes > Bacteria > Alphaproteobacteria > Erythrobacter)
The steps and any description are KEGG's general ones. This genome's genes are matched to them by orthology.
Only part of this genome's gene assignments is listed here.

Reactions:
L-Tyrosine => L-Tyrosyl-tRNA(Tyr). ATP + L-Tyrosine + tRNA(Tyr) <=> AMP + Diphosphate + L-Tyrosyl-tRNA(Tyr) (R02918, EC 6.1.1.1). Catalysed by tyrosyl-tRNA synthetase: tyrS (LY632_08825).
L-Alanine => L-Alanyl-tRNA. ATP + L-Alanine + tRNA(Ala) <=> AMP + Diphosphate + L-Alanyl-tRNA (R03038, EC 6.1.1.7). Catalysed by alanyl-tRNA synthetase: alaS (LY632_07065).
L-Arginine => L-Arginyl-tRNA(Arg). ATP + L-Arginine + tRNA(Arg) <=> AMP + Diphosphate + L-Arginyl-tRNA(Arg) (R03646, EC 6.1.1.19). Catalysed by arginyl-tRNA synthetase: argS (LY632_12680).
L-Asparaginyl-tRNA(Asn) => L-Aspartyl-tRNA(Asn). L-Asparaginyl-tRNA(Asn) + L-Glutamate + Orthophosphate + ADP <=> L-Aspartyl-tRNA(Asn) + L-Glutamine + ATP + H2O (R04212, EC 6.3.5.6). Catalysed by aspartyl-tRNA(Asn)/glutamyl-tRNA(Gln) amidotransferase subunit A: gatA (LY632_12870); aspartyl-tRNA(Asn)/glutamyl-tRNA(Gln) amidotransferase subunit B: gatB (LY632_12860); aspartyl-tRNA(Asn)/glutamyl-tRNA(Gln) amidotransferase subunit C: gatC (LY632_12875).
L-Cysteine => L-Cysteinyl-tRNA(Cys). ATP + L-Cysteine + tRNA(Cys) <=> AMP + Diphosphate + L-Cysteinyl-tRNA(Cys) (R03650, EC 6.1.1.16). Catalysed by cysteinyl-tRNA synthetase: cysS (LY632_06125).
Glutaminyl-tRNA => L-Glutamyl-tRNA(Gln). Glutaminyl-tRNA + L-Glutamate + Orthophosphate + ADP <=> L-Glutamyl-tRNA(Gln) + L-Glutamine + ATP + H2O (R03905, EC 6.3.5.7). Catalysed by aspartyl-tRNA(Asn)/glutamyl-tRNA(Gln) amidotransferase subunit A: gatA; aspartyl-tRNA(Asn)/glutamyl-tRNA(Gln) amidotransferase subunit B: gatB; aspartyl-tRNA(Asn)/glutamyl-tRNA(Gln) amidotransferase subunit C: gatC.
Glycine => Glycyl-tRNA(Gly). ATP + Glycine + tRNA(Gly) <=> AMP + Diphosphate + Glycyl-tRNA(Gly) (R03654, EC 6.1.1.14). Catalysed by glycyl-tRNA synthetase alpha chain: LY632_08885; glycyl-tRNA synthetase beta chain: glyS (LY632_08880).
L-Histidine => L-Histidyl-tRNA(His). ATP + L-Histidine + tRNA(His) <=> AMP + Diphosphate + L-Histidyl-tRNA(His) (R03655, EC 6.1.1.21). Catalysed by histidyl-tRNA synthetase: hisS (LY632_01405).
L-Isoleucine => L-Isoleucyl-tRNA(Ile). ATP + L-Isoleucine + tRNA(Ile) <=> AMP + Diphosphate + L-Isoleucyl-tRNA(Ile) (R03656, EC 6.1.1.5). Catalysed by isoleucyl-tRNA synthetase: ileS (LY632_03150).
L-Leucine => L-Leucyl-tRNA. ATP + L-Leucine + tRNA(Leu) <=> AMP + Diphosphate + L-Leucyl-tRNA (R03657, EC 6.1.1.4). Catalysed by leucyl-tRNA synthetase: leuS (LY632_01895).
L-Methionine => L-Methionyl-tRNA. ATP + L-Methionine + tRNA(Met) <=> AMP + Diphosphate + L-Methionyl-tRNA (R03659, EC 6.1.1.10). Catalysed by methionyl-tRNA synthetase: metG (LY632_08555).
L-Methionyl-tRNA + 10-Formyltetrahydrofolate <=> Tetrahydrofolate + N-Formylmethionyl-tRNA (R03940, EC 2.1.2.9). Catalysed by methionyl-tRNA formyltransferase: fmt (LY632_12130).
L-Phenylalanine => L-Phenylalanyl-tRNA(Phe). ATP + L-Phenylalanine + tRNA(Phe) <=> AMP + Diphosphate + L-Phenylalanyl-tRNA(Phe) (R03660, EC 6.1.1.20). Catalysed by phenylalanyl-tRNA synthetase alpha chain: pheS (LY632_01835); phenylalanyl-tRNA synthetase beta chain: pheT (LY632_01830).
L-Proline => L-Prolyl-tRNA(Pro). ATP + L-Proline + tRNA(Pro) <=> AMP + Diphosphate + L-Prolyl-tRNA(Pro) (R03661, EC 6.1.1.15). Catalysed by prolyl-tRNA synthetase: proS (LY632_08645).
L-Serine => L-Seryl-tRNA(Ser). ATP + L-Serine + tRNA(Ser) <=> AMP + Diphosphate + L-Seryl-tRNA(Ser) (R03662, EC 6.1.1.11). Catalysed by seryl-tRNA synthetase: serS (LY632_13235).
L-Threonine => L-Threonyl-tRNA(Thr). ATP + L-Threonine + tRNA(Thr) <=> AMP + Diphosphate + L-Threonyl-tRNA(Thr) (R03663, EC 6.1.1.3). Catalysed by threonyl-tRNA synthetase: thrS (LY632_02015).
L-Tryptophan => L-Tryptophanyl-tRNA(Trp). ATP + L-Tryptophan + tRNA(Trp) <=> AMP + Diphosphate + L-Tryptophanyl-tRNA(Trp) (R03664, EC 6.1.1.2). Catalysed by tryptophanyl-tRNA synthetase: trpS (LY632_14220).
L-Aspartate => L-Aspartyl-tRNA(Asp). tRNA(Asp) + L-Aspartate + ATP <=> L-Aspartyl-tRNA(Asp) + Diphosphate + AMP (R05577, EC 6.1.1.12). Catalysed by aspartyl-tRNA synthetase: aspS (LY632_10290).
L-Glutamate => L-Glutamyl-tRNA(Glu). tRNA(Glu) + L-Glutamate + ATP <=> L-Glutamyl-tRNA(Glu) + Diphosphate + AMP (R05578, EC 6.1.1.17). Catalysed by glutamyl-tRNA synthetase: gltX (LY632_01215), gltX (LY632_08250).
L-Serine => L-Seryl-tRNA(Sec). ATP + L-Serine + tRNA(Sec) <=> AMP + Diphosphate + L-Seryl-tRNA(Sec) (R08218, EC 6.1.1.11). Catalysed by seryl-tRNA synthetase: serS.

Other genes on the map:
LY632_09780: tRNA-Arg [K14219]
LY632_04490: tRNA-Trp [K14235]

This pathway is Aminoacyl-tRNA biosynthesis - Erythrobacter sp. SDW2.
KEGG pathway erys00970
Class: Genetic Information Processing > Translation
